tRNA charging in Pseudomonas putida KT2440
Subsystem of RA11 (SystemsBioinformatics/pub-data), a genome-scale metabolic model of Pseudomonas putida KT2440. It holds 20 reactions and 21 genes.

reaction | equation | compartment | EC | gene rule | PMID
PHENYLALANINE--TRNA-LIGASE-RXN: phenylalaninemdashtRNA ligase | ATP + L-phenylalanine + PHE-tRNAs -> AMP + Charged-PHE-tRNAs + diphosphate | system | 6.1.1.20 | PP_2469 or PP_2470 | -
ASPARTATE--TRNA-LIGASE-RXN: aspartatemdashtRNA ligase;aspartyl-tRNAAsp synthetase;aspartyl-tRNA synthetase | ASP-tRNAs + ATP + L-aspartate -> AMP + Charged-ASP-tRNAs + diphosphate | system | 6.1.1.12 | PP_1213 | -
TYROSINE--TRNA-LIGASE-RXN: tyrosinemdashtRNA ligase | ATP + L-tyrosine + TYR-tRNAs -> AMP + Charged-TYR-tRNAs + diphosphate | system | 6.1.1.1 | PP_0436 | -
TRYPTOPHAN--TRNA-LIGASE-RXN: tryptophanmdashtRNA ligase | ATP + L-tryptophan + TRP-tRNAs -> AMP + Charged-TRP-tRNAs + diphosphate | system | 6.1.1.2 | PP_1311 | -
LYSINE--TRNA-LIGASE-RXN: lysinemdashtRNA ligase | ATP + L-lysine + LYS-tRNAs -> AMP + Charged-LYS-tRNAs + diphosphate | system | 6.1.1.6 | PP_1496 | -
LEUCINE--TRNA-LIGASE-RXN: leucinemdashtRNA ligase | ATP + L-leucine + LEU-tRNAs -> AMP + Charged-LEU-tRNAs + diphosphate | system | 6.1.1.4 | PP_4794 | -
HISTIDINE--TRNA-LIGASE-RXN: histidinemdashtRNA ligase | ATP + L-histidine + HIS-tRNAs -> AMP + Charged-HIS-tRNAs + diphosphate | system | 6.1.1.21 | PP_0854 | -
ISOLEUCINE--TRNA-LIGASE-RXN: isoleucinemdashtRNA ligase | ATP + L-isoleucine + ILE-tRNAs -> AMP + Charged-ILE-tRNAs + diphosphate | system | 6.1.1.5 | PP_0603 | -
GLYCINE--TRNA-LIGASE-RXN: glycinemdashtRNA ligase | ATP + glycine + GLY-tRNAs -> AMP + Charged-GLY-tRNAs + diphosphate | system | 6.1.1.14 | PP_0060 or PP_0061 | -
GLURS-RXN: glutamyl-tRNAGlu synthetase;glutamatemdashtRNA ligase | ATP + L-glutamate + GLT-tRNAs -> AMP + Charged-GLT-tRNAs + diphosphate | system | 6.1.1.17 | PP_1977 | -
ALANINE--TRNA-LIGASE-RXN: alaninemdashtRNA ligase | ALA-tRNAs + ATP + L-alanine -> AMP + Charged-ALA-tRNAs + diphosphate | system | 6.1.1.7 | PP_4474 | -
THREONINE--TRNA-LIGASE-RXN: threoninemdashtRNA ligase | ATP + L-threonine + THR-tRNAs -> AMP + Charged-THR-tRNAs + diphosphate | system | 6.1.1.3 | PP_2465 | -
METHIONINE--TRNA-LIGASE-RXN: methioninemdashtRNA ligase | ATP + ALA-tRNAs + L-methionine -> AMP + Charged-MET-tRNAs + diphosphate | system | 6.1.1.10 | PP_1097 | -
GLUTAMINE--TRNA-LIGASE-RXN: glutaminyl-tRNA synthetase;glutaminemdashtRNA ligase | ATP + L-glutamine + GLN-tRNAs -> AMP + Charged-GLN-tRNAs + diphosphate | system | 6.1.1.18 | PP_2904 | -
PROLINE--TRNA-LIGASE-RXN: prolinemdashtRNA ligase | ATP + L-proline + PRO-tRNAs -> AMP + Charged-PRO-tRNAs + diphosphate | system | 6.1.1.15 | PP_1205 | -
ARGININE--TRNA-LIGASE-RXN: argininemdashtRNA ligase | L-arginine + ARG-tRNAs + ATP -> AMP + Charged-ARG-tRNAs + diphosphate | system | 6.1.1.19 | PP_5089 | -
VALINE--TRNA-LIGASE-RXN: valinemdashtRNA ligase | ATP + L-valine + VAL-tRNAs -> AMP + Charged-VAL-tRNAs + diphosphate | system | 6.1.1.9 | PP_0977 | -
RXN-16165: methioninemdashtRNA ligase | ATP + ALA-tRNAs + L-methionine -> AMP + L-methionyl-tRNA(fMet) + diphosphate | system | 6.1.1.10 | PP_1097 | -
SERINE--TRNA-LIGASE-RXN: L-serine:tRNASer ligase (AMP-forming);seryl-tRNAser synthetase | ATP + L-serine + SER-tRNAs -> AMP + Charged-SER-tRNAs + diphosphate | system | 6.1.1.11 | PP_4000 | -
CYSTEINE--TRNA-LIGASE-RXN: cysteinemdashtRNA ligase | ATP + L-cysteine + CYS-tRNAs -> AMP + Charged-CYS-tRNAs + diphosphate | system | 6.1.1.16 | PP_2905 | -